Cardiolipin Biosynthesis CL(18:2(9Z,12Z)/20:5(5Z,8Z,11Z,14Z,17Z)/18:1(9Z)/20:5(5Z,8Z,11Z,14Z,17Z)) (PW302106)

Organism: Mus musculus
Category: Metabolic
Propagated by homology from PW220058

Summary
Cardiolipin (CL) is an important component of the inner mitochondrial membrane where it constitutes about 20% of the total lipid composition. It is essential for the optimal function of numerous enzymes that are involved in mitochondrial energy metabolism (Wikipedia). Cardiolipin biosynthesis occurs mainly in the mitochondria, but there also exists an alternative synthesis route for CDP-diacylglycerol that takes place in the endoplasmic reticulum. This second route may supplement this pathway. All membrane-localized enzymes are coloured dark green in the image. First, dihydroxyacetone phosphate (or glycerone phosphate) from glycolysis is used by the cytosolic enzyme glycerol-3-phosphate dehydrogenase [NAD(+)] to synthesize sn-glycerol 3-phosphate. Second, the mitochondrial outer membrane enzyme glycerol-3-phosphate acyltransferase esterifies an acyl-group to the sn-1 position of sn-glycerol 3-phosphate to form 1-acyl-sn-glycerol 3-phosphate (lysophosphatidic acid or LPA). Third, the enzyme 1-acyl-sn-glycerol-3-phosphate acyltransferase converts LPA into phosphatidic acid (PA or 1,2-diacyl-sn-glycerol 3-phosphate) by esterifying an acyl-group to the sn-2 position of the glycerol backbone. PA is then transferred to the inner mitochondrial membrane to continue cardiolipin synthesis. Fourth, magnesium-dependent phosphatidate cytidylyltransferase catalyzes the conversion of PA into CDP-diacylglycerol. Fifth, CDP-diacylglycerol--glycerol-3-phosphate 3-phosphatidyltransferase synthesizes phosphatidylglycerophosphate (PGP). Sixth, phosphatidylglycerophosphatase and protein-tyrosine phosphatase dephosphorylates PGP to form phosphatidylglycerol (PG). Last, cardiolipin synthase catalyzes the synthesis of cardiolipin by transferring a phosphatidyl group from a second CDP-diacylglycerol to PG. It requires a divalent metal cation cofactor.

Reactions among these elements
1. Dihydroxyacetone phosphate + NADH => Glycerol 3-phosphate + NAD; enzyme: Glycerol-3-phosphate dehydrogenase [NAD(+)], cytoplasmic (Gpd1)
2. CDP-DG(18:2(9Z,12Z)/20:5(5Z,8Z,11Z,14Z,17Z)) + Glycerol 3-phosphate => PGP(18:2(9Z,12Z)/20:5(5Z,8Z,11Z,14Z,17Z)) + Cytidine monophosphate; enzyme: CDP-diacylglycerol--glycerol-3-phosphate 3-phosphatidyltransferase, mitochondrial
3. Linoleoyl-CoA + Glycerol 3-phosphate => Coenzyme A + LysoPA(18:2(9Z,12Z)/0:0); enzyme: Glycerol-3-phosphate acyltransferase (Gpam), glycerol-3-phosphate acyltransferase
4. LysoPA(18:2(9Z,12Z)/0:0) + Eicosapentaenoyl-CoA => Coenzyme A + PA(18:2(9Z,12Z)/20:5(5Z,8Z,11Z,14Z,17Z)); enzyme: 1-Acyl-sn-glycerol-3-phosphate acyltransferase epsilon

Proteins
Glycerol-3-phosphate dehydrogenase [NAD(+)], cytoplasmic (Gpd1, P13707); Glycerol-3-phosphate dehydrogenase [NAD(+)], cytoplasmic (Gpd1, Q5DTS5); 1-Acyl-sn-glycerol-3-phosphate acyltransferase epsilon (Agpat5, Q9D1E8); 1-acyl-sn-glycerol-3-phosphate acyltransferase epsilon (Agpat5, Q8CGN6); Phosphatidate cytidylyltransferase 2 (Cds2, Q99L43); Phosphatidate cytidylyltransferase 2 (Cds2, Q6NSU1); CDP-diacylglycerol--glycerol-3-phosphate 3-phosphatidyltransferase, mitochondrial (Pgs1, Q8BHF7); CDP-diacylglycerol--glycerol-3-phosphate 3-phosphatidyltransferase, mitochondrial (Pgs1, Q8R4R7); Phosphatidylglycerophosphatase and protein-tyrosine phosphatase 1 (Ptpmt1, Q66GT5); Phosphatidylglycerophosphatase and protein-tyrosine phosphatase 1 (Ptpmt1, Q9D622); Glycerol-3-phosphate acyltransferase; Cardiolipin synthase

Genes in the diagram
Gpam, Crls1

Metabolites
CDP-DG(18:1(9Z)/20:5(5Z,8Z,11Z,14Z,17Z)); CDP-DG(18:2(9Z,12Z)/20:5(5Z,8Z,11Z,14Z,17Z)); Coenzyme A; Cytidine monophosphate; Cytidine triphosphate; Dihydroxyacetone phosphate; Eicosapentaenoyl-CoA; Glycerol 3-phosphate; Hydrogen Ion; Linoleoyl-CoA; LysoPA(18:2(9Z,12Z)/0:0); NAD; NADH; PA(18:2(9Z,12Z)/20:5(5Z,8Z,11Z,14Z,17Z)); PG(16:0/16:0); PGP(18:2(9Z,12Z)/20:5(5Z,8Z,11Z,14Z,17Z)); Phosphate; Pyrophosphate; Water